AGORA2 Escherichia coli DEC5B: Nucleotide interconversion
Organism: Escherichia coli DEC5B
86 reactions and 71 genes.

reaction | equation | compartment | EC | gene rule | PMID
23PDE2: 2,3-Cyclic UMP 3-nucleotidohydrolase | 2,3-cyclic UMP(1-) + H2O -> 3-UMP(2-) + H+ | cytosol | 3.1.4.16 | ECDEC5B_RS00860 | -
23PDE4: 2,3-Cyclic CMP 3-nucleotidohydrolase | 2,3-Cyclic CMP + H2O -> 3-cmp + H+ | cytosol | 3.1.4.16 | ECDEC5B_RS00860 | -
23PDE7: 2,3-Cyclic AMP 3-nucleotidohydrolase | 2,3-Cyclic AMP + H2O -> 3-AMP(2-) + H+ | cytosol | 3.1.4.16 | ECDEC5B_RS00860 | -
23PDE9: 2,3-Cyclic GMP 3-nucleotidohydrolase | 2,3-Cyclic GMP + H2O -> 3-GMP + H+ | cytosol | 3.1.4.16 | ECDEC5B_RS00860 | -
ADK1: Adenylate Kinase | AMP + ATP <-> 2 ADP | cytosol | 2.7.4.3 | 868156.3.699_17.peg | -
ADK3: Adentylate Kinase (GTP) | AMP + GTP <-> ADP + GDP | cytosol | 2.7.4.10, 2.7.4.4 | 868156.3.699_17.peg | -
ADNCYC: Adenylate Cyclase | ATP -> 3,5-cyclic AMP(1-) + Diphosphate | cytosol | 4.6.1.1 | (WP_000281680.1 or ECDEC5B_RS02155 or ECDEC5B_RS06735) or (ECDEC5B_RS02155 or WP_000281680.1 or ECDEC5B_RS06735) | -
PDE1: 3, 5-Cyclic-Nucleotide Phosphodiesterase | 3,5-cyclic AMP(1-) + H2O -> AMP + H+ | cytosol | 3.1.4.17, 3.1.4.53 | ECDEC5B_RS06815 | -
ADPRDP: ADPribose Diphosphatase | ADPribose + H2O -> AMP + 2 H+ + alpha-D-Ribose 5-phosphate | cytosol | 3.6.1.13 | ECDEC5B_RS06805 or WP_000917117.1 | -
AMPN: AMP nucleosidase | AMP + H2O -> Adenine + alpha-D-Ribose 5-phosphate | cytosol | 3.2.2.4 | WP_001060246.1 or ECDEC5B_RS12905 | -
ADD: adenine deaminase | Adenine + H2O + H+ -> Hypoxanthine + Ammonium | cytosol | 3.5.4.2 | WP_001065705.1 or ECDEC5B_RS03460 | -
HXAND: hypoxanthine dehydrogenase | H2O + Hypoxanthine + NAD+ -> H+ + NADH + Xanthine | cytosol | 1.17.1.4 | ECDEC5B_RS22500 or ECDEC5B_RS08305 or ECDEC5B_RS08300 or ECDEC5B_RS08295 | -
PUNP7: Purine-Nucleoside Phosphorylase (Xanthosine) | phosphate + xanthosine <-> alpha-D-Ribose 1-phosphate + Xanthine | cytosol | 2.4.2.-, 2.4.2.1 | ECDEC5B_RS24230 or WP_000224877.1 | -
PUNP1: Purine-Nucleoside Phosphorylase (Adenosine) | Adenosine + phosphate <-> Adenine + alpha-D-Ribose 1-phosphate | cytosol | 2.4.2.1 | ECDEC5B_RS24230 or WP_000224877.1 | -
AP4AH: Ap4A hydrolase | P(1),P(4)-bis(5-adenosyl) tetraphosphate(4-) + H2O -> 2 ADP + 2 H+ | cytosol | 3.6.1.41 | ECDEC5B_RS23875 | -
BPNT: 3, 5-Bisphosphate Nucleotidase | H2O + adenosine 3,5-bismonophosphate(4-) -> AMP + phosphate | cytosol | 3.1.3.7, 3.1.3.97 | ECDEC5B_RS00855 | -
CNNH: 3,5-Cyclic-nucleotide 5-nucleotidohydrolase | 3,5-Cyclic nucleotide + H2O <-> Nucleoside 5-phosphate | cytosol | - | ECDEC5B_RS06815 | -
CYTDK1: ATPcytidine 5-Phosphotransferase | ATP + Cytidine -> ADP + CMP + H+ | cytosol | 2.7.1.213, 2.7.1.48 | ECDEC5B_RS12515 or WP_001295424.1 or (ECDEC5B_RS08655 or WP_000808390.1) | -
CYTDK2: cytidine kinase (GTP) | Cytidine + GTP -> CMP + GDP + H+ | cytosol | 2.7.1.213, 2.7.1.48 | ECDEC5B_RS12515 or WP_001295424.1 or (WP_000808390.1 or ECDEC5B_RS08655) | -
CYTK1: Cytidylate Kinase (CMP) | ATP + CMP <-> ADP + CDP | cytosol | 2.7.4.14, 2.7.4.25 | WP_000125016.1 or ECDEC5B_RS18970 | -
ADK5: adenylate kinase (CTP) | AMP + CTP <-> ADP + CDP | cytosol | - | 868156.3.699_17.peg | -
NDPK3: Nucleoside-Diphosphate Kinase (ATP:CDP) | ATP + CDP <-> ADP + CTP | cytosol | 2.7.4.6 | ECDEC5B_RS10355 or WP_000963837.1 | -
DCTPD2: dCTP deaminase | CTP + H2O + H+ -> Ammonium + UTP | cytosol | 3.5.4.13 | ECDEC5B_RS12520 or WP_001234767.1 | -
CTPS1: CTP Synthase (NH3) | ATP + Ammonium + UTP -> ADP + CTP + 2 H+ + phosphate | cytosol | 6.3.4.2 | ECDEC5B_RS08770 or (ECDEC5B_RS06150 or WP_000207678.1) | -
RNTR3: ribonucleoside-triphosphate reductase (CTP) | CTP + Reduced thioredoxin -> dCTP + H2O + Oxidized thioredoxin | cytosol | 1.17.4.2 | ECDEC5B_RS00740 | -
ADK8: adenylate kinase (dCTP) | AMP + dCTP <-> ADP + dCDP | cytosol | - | 868156.3.699_17.peg | -
CYTK2: Cytidylate Kinase (dCMP) | ATP + dCMP <-> ADP + dCDP | cytosol | 2.7.4.13, 2.7.4.14, 2.7.4.25 | ECDEC5B_RS18970 or WP_000125016.1 | -
NDPK7: Nucleoside-Diphosphate Kinase (ATP:dCDP) | ATP + dCDP <-> ADP + dCTP | cytosol | 2.7.4.6 | ECDEC5B_RS10355 or WP_000963837.1 | -
DCTPD: dCTP deaminase | dCTP + H2O + H+ -> dUTP + Ammonium | cytosol | 3.5.4.13 | ECDEC5B_RS12520 or WP_001234767.1 | -
ADK11: adenylate kinase (dUTP) | AMP + dUTP <-> ADP + dUDP | cytosol | - | 868156.3.699_17.peg | -
NDPK6: Nucleoside-Diphosphate Kinase (ATP:dUDP) | ATP + dUDP <-> ADP + dUTP | cytosol | 2.7.4.6 | ECDEC5B_RS10355 or WP_000963837.1 | -
URIDK3: ATP:dUMP Phosphotransferase | ATP + dUMP <-> ADP + dUDP | cytosol | 3.2.1.18 | ECDEC5B_RS01455 or ECDEC5B_RS03730 or WP_001301691.1 | -
CYTDK4: UTPcytidine 5-phosphotransferase | Cytidine + UTP -> CMP + H+ + UDP | cytosol | 2.7.1.48 | ECDEC5B_RS12515 or WP_001295424.1 or (WP_000808390.1 or ECDEC5B_RS08655) | -
NDPK2: Nucleoside-Diphosphate Kinase (ATP:UDP) | ATP + UDP <-> ADP + UTP | cytosol | 2.7.4.6 | 868156.3.3189_16.peg | -
RNTR4: ribonucleoside-triphosphate reductase (UTP) | Reduced thioredoxin + UTP -> dUTP + H2O + Oxidized thioredoxin | cytosol | 1.17.4.2 | ECDEC5B_RS00740 | -
UTPATPT: Uridine triphosphate:AMP phosphotransferase | AMP + UTP <-> ADP + UDP | cytosol | 2.7.4.10 | 868156.3.699_17.peg | -
RNDR3: Ribonucleoside-Diphosphate Reductase (CDP) | CDP + Reduced thioredoxin -> dCDP + H2O + Oxidized thioredoxin | cytosol | 1.17.4.1 | ECDEC5B_RS11670 or (ECDEC5B_RS09300 and ECDEC5B_RS09305 and ECDEC5B_RS09295) or ECDEC5B_RS11675 | -
DGK1: Deoxyguanylate Kinase (dGMP:ATP) | ATP + dGMP <-> ADP + dGDP | cytosol | 2.7.4.12, 2.7.4.13, 2.7.4.8 | (ECDEC5B_RS01455 or ECDEC5B_RS03730 or WP_001301691.1) or (WP_001301691.1 or ECDEC5B_RS01455 or ECDEC5B_RS03730) | -
ADK9: adenylate kinase (dGTP) | AMP + dGTP <-> ADP + dGDP | cytosol | - | 868156.3.699_17.peg | -
NDPK5: Nucleoside-Diphosphate Kinase (ATP:dGDP) | ATP + dGDP <-> ADP + dGTP | cytosol | 2.7.4.6 | ECDEC5B_RS10355 or WP_000963837.1 | -
NTPTP1: Nucleoside triphosphate tripolyhydrolase | dGTP + H2O -> Deoxyguanosine + triphosphate(5-) | cytosol | 3.1.5.1 | WP_000057080.1 | -
ADK2: adenylate kinase (Inorganic triphosphate) | AMP + triphosphate(5-) <-> ADP + Diphosphate | cytosol | 2.7.4.3 | WP_001417730.1 or ECDEC5B_RS21515 | -
DURIK1: Deoxyuridine Kinase (ATP:Deoxyuridine) | ATP + Deoxyuridine -> ADP + dUMP + H+ | cytosol | 2.7.1.145, 2.7.1.21 | (ECDEC5B_RS17295 or WP_000068079.1) or WP_001173673.1 | -
TMDS: Thymidylate Synthase | dUMP + 5,10-Methylenetetrahydrofolate -> 7,8-Dihydrofolate + dTMP | cytosol | 2.1.1.45 | 868156.3.3584_20.peg | -
DTMPK: DTMP Kinase | ATP + dTMP -> ADP + dTDP | cytosol | 2.7.4.12, 2.7.4.13, 2.7.4.9 | ECDEC5B_RS17960 or WP_001257004.1 | -
ADK10: adenylate kinase (dTTP) | AMP + dTTP <-> ADP + dTDP | cytosol | - | 868156.3.699_17.peg | -
NDPK4: Nucleoside-Diphosphate Kinase (ATP:dTDP) | ATP + dTDP <-> ADP + dTTP | cytosol | 2.7.4.6 | ECDEC5B_RS10355 or WP_000963837.1 | -
DURIPP: Deoxyuridine Phosphorylase | Deoxyuridine + phosphate <-> 2-Deoxy-D-ribose 1-phosphate + uracil | cytosol | 2.4.2.1, 2.4.2.2, 2.4.2.3, 2.4.2.4 | ECDEC5B_RS24230 or WP_000224877.1 | -
GTPDPDP: guanosine-5-triphosphate,3-diphosphate diphosphatase | Guanosine 3-diphosphate 5-triphosphate + H2O -> H+ + phosphate + Guanosine 3,5-bis(diphosphate) | cytosol | 3.6.1.40 | ECDEC5B_RS02295 or WP_001359428.1 | -
PPGPPDP: guanosine-3,5-bis(diphosphate) 3-diphosphatase | H2O + Guanosine 3,5-bis(diphosphate) -> GDP + Diphosphate | cytosol | 3.1.7.2 | ECDEC5B_RS08750 or ECDEC5B_RS03720 | -
INSH: Inosine hydrolase | H2O + Inosine -> Hypoxanthine + D-ribose | cytosol | 3.2.2.8 | ECDEC5B_RS23985 | -
NDPK1: Nucleoside-Diphosphate Kinase (ATP:GDP) | ATP + GDP <-> ADP + GTP | cytosol | 2.7.4.6 | ECDEC5B_RS10355 or WP_000963837.1 | -
NDPK10: Nucleoside-Diphosphate Kinase (ATP:DIDP) | ATP + dIDP <-> ADP + dITP(4-) | cytosol | 2.7.4.6 | WP_000963837.1 | -
NPPH: ATP:nucleoside-phosphate phosphotransferase | ATP + Nucleoside phosphate <-> ADP + Nucleoside diphosphate | cytosol | - | WP_001301691.1 or ECDEC5B_RS03730 or ECDEC5B_RS01455 | -
NTD6: 5-Nucleotidase (dAMP) | dAMP(2-) + H2O -> 2-deoxyadenosine + phosphate | cytosol | 3.1.3.5, 3.1.3.89 | ECDEC5B_RS21485 | -
DADA: Deoxyadenosine Deaminase | 2-deoxyadenosine + H2O + H+ -> Deoxyinosine + Ammonium | cytosol | 3.5.4.4 | ECDEC5B_RS15180 or WP_000567507.1 | -
NTD7: 5-Nucleotidase (AMP) | AMP + H2O -> Adenosine + phosphate | cytosol | 3.1.3.5 | ECDEC5B_RS21485 | -
ADNK1: Adenosine Kinase | Adenosine + ATP -> ADP + AMP + H+ | cytosol | 2.7.1.20, 2.7.1.74 | ECDEC5B_RS23630 or WP_001269520.1 | -
NTD8: 5-Nucleotidase (dGMP) | dGMP + H2O -> Deoxyguanosine + phosphate | cytosol | 3.1.3.5, 3.1.3.89 | ECDEC5B_RS21485 | -
PDE4: 3, 5-Cyclic-Nucleotide Phosphodiesterase | 3,5-cyclic GMP(1-) + H2O -> GMP + H+ | cytosol | 3.1.4.17, 3.1.4.35 | ECDEC5B_RS06815 | -
GK1: Guanylate Kinase (GMP:ATP) | ATP + GMP <-> ADP + GDP | cytosol | 2.7.4.8 | (ECDEC5B_RS01455 or ECDEC5B_RS03730 or WP_001301691.1) or (WP_001301691.1 or ECDEC5B_RS01455 or ECDEC5B_RS03730) | -
GK2: guanylate kinase (GMPdATP) | dATP + GMP <-> dADP + GDP | cytosol | 2.7.4.8 | ECDEC5B_RS03730 or ECDEC5B_RS01455 or WP_001301691.1 | -
ADK7: adenylate kinase (dATP) | AMP + dATP <-> ADP + dADP | cytosol | - | 868156.3.699_17.peg | -
NDPK8: Nucleoside-Diphosphate Kinase (ATP:dADP) | ATP + dADP <-> ADP + dATP | cytosol | 2.7.4.6 | ECDEC5B_RS10355 or WP_000963837.1 | -
r0345: ATP:AMP Phosphotransferase Ec:2.7.4.11 | ATP + dAMP(2-) <-> ADP + dADP | cytosol | 2.7.4.11 | WP_001417730.1 or ECDEC5B_RS21515 | -
GMPR: GMP Reductase | GMP + 2 H+ + NADPH -> IMP + NADP+ + Ammonium | cytosol | 1.7.1.7 | 868156.3.219.peg | -
ADSS: Adenylosuccinate Synthase | L-aspartate + GTP + IMP -> N6-(1,2-Dicarboxyethyl)-AMP + GDP + 2 H+ + phosphate | cytosol | 6.3.4.4 | 868156.3.5234.peg | -
IMPD: IMP Dehydrogenase | H2O + IMP + NAD+ -> H+ + NADH + Xanthosine 5-phosphate | cytosol | 1.1.1.205 | 868156.3.3178_19.peg | -
GMPS2: GMP Synthase | ATP + L-glutamine + H2O + Xanthosine 5-phosphate -> AMP + L-glutamate + GMP + 2 H+ + Diphosphate | cytosol | 6.3.5.2 | 868156.3.3179_17.peg | -
NTD9: 5-Nucleotidase (GMP) | GMP + H2O -> Guanosine + phosphate | cytosol | 3.1.3.5 | ECDEC5B_RS21485 | -
GNNUC: Guanosine ribohydrolase | Guanosine + H2O -> Guanine + D-ribose | cytosol | 3.2.2.1 | ECDEC5B_RS23985 | -
GSNK: guanosine kinase | ATP + Guanosine -> ADP + GMP + H+ | cytosol | 2.7.1.73 | ECDEC5B_RS21500 | -
r1384: Guanosine Aminohydrolase | Guanosine + H2O + H+ <-> Ammonium + xanthosine | cytosol | 3.5.4.15 | ECDEC5B_RS12720 | -
XTSNH: Xanthosine hydrolase | H2O + xanthosine -> D-ribose + Xanthine | cytosol | 3.2.2.8 | ECDEC5B_RS23985 | -
NTD10: 5-Nucleotidase (XMP) | H2O + Xanthosine 5-phosphate -> phosphate + xanthosine | cytosol | 3.1.3.5 | ECDEC5B_RS21485 | -
RNDR1: Ribonucleoside-Diphosphate Reductase (ADP) | ADP + Reduced thioredoxin -> dADP + H2O + Oxidized thioredoxin | cytosol | 1.17.4.1 | ECDEC5B_RS11670 or (ECDEC5B_RS09300 and ECDEC5B_RS09305 and ECDEC5B_RS09295) or ECDEC5B_RS11675 | -
RNDR2: Ribonucleoside-Diphosphate Reductase (GDP) | GDP + Reduced thioredoxin -> dGDP + H2O + Oxidized thioredoxin | cytosol | 1.17.4.1 | ECDEC5B_RS11670 or (ECDEC5B_RS09305 and ECDEC5B_RS09295 and ECDEC5B_RS09300) or ECDEC5B_RS11675 | -
RNDR4: Ribonucleoside-Diphosphate Reductase (UDP) | Reduced thioredoxin + UDP -> dUDP + H2O + Oxidized thioredoxin | cytosol | 1.17.4.1 | ECDEC5B_RS11670 or (ECDEC5B_RS09300 and ECDEC5B_RS09295 and ECDEC5B_RS09305) or ECDEC5B_RS11675 | -
RNTR1: ribonucleoside-triphosphate reductase (ATP) | ATP + Reduced thioredoxin -> dATP + H2O + Oxidized thioredoxin | cytosol | 1.17.4.2 | ECDEC5B_RS00740 | -
RNTR2: ribonucleoside-triphosphate reductase (GTP) | GTP + Reduced thioredoxin -> dGTP + H2O + Oxidized thioredoxin | cytosol | 1.17.4.2 | ECDEC5B_RS00740 | -
SADT: Sulfate Adenylyltransferase | ATP + H+ + sulfate -> 5-adenylyl sulfate(2-) + Diphosphate | cytosol | 2.7.7.4 | 868156.3.3500_9.peg or 868156.3.3501_10.peg | -
ADSK: Adenylyl-Sulfate Kinase | 5-adenylyl sulfate(2-) + ATP -> ADP + H+ + Phosphoadenosine phosphosulfate | cytosol | 2.7.1.25 | 868156.3.3499.peg | -
TMDK1: Thymidine Kinase (ATP:Thymidine) | ATP + Thymidine -> ADP + dTMP + H+ | cytosol | 2.7.1.145, 2.7.1.21 | (WP_000068079.1 or ECDEC5B_RS17295) or WP_001173673.1 | -
UMPK: UMP Kinase | ATP + UMP <-> ADP + UDP | cytosol | 2.7.4.14, 2.7.4.22, 2.7.4.4 | (ECDEC5B_RS21515 or WP_001417730.1) or (WP_001301691.1 or ECDEC5B_RS01455 or ECDEC5B_RS03730) | -
CYTDK3: ITPcytidine 5-phosphotransferase | Cytidine + ITP(3-) -> CMP + H+ + IDP(3-) | cytosol | 2.7.4.14 | (ECDEC5B_RS18970 or WP_000125016.1) or (WP_000808390.1 or ECDEC5B_RS08655) | -
NDPK9: Nucleoside-Diphosphate Kinase (ATP:IDP) | ATP + IDP(3-) <-> ADP + ITP(3-) | cytosol | 2.7.4.6 | ECDEC5B_RS10355 or WP_000963837.1 | -

Genes: ECDEC5B_RS00860, WP_001065705.1, ECDEC5B_RS03460, 868156.3.699_17.peg, WP_001417730.1, ECDEC5B_RS21515, WP_000281680.1, ECDEC5B_RS02155, ECDEC5B_RS06735, ECDEC5B_RS23630, WP_001269520.1, ECDEC5B_RS06805, WP_000917117.1, 868156.3.3499.peg, 868156.3.5234.peg, WP_001060246.1, ECDEC5B_RS12905, ECDEC5B_RS23875, ECDEC5B_RS00855, ECDEC5B_RS06815, ECDEC5B_RS08770, ECDEC5B_RS06150, WP_000207678.1, ECDEC5B_RS12515, WP_001295424.1, ECDEC5B_RS08655, WP_000808390.1, ECDEC5B_RS18970, WP_000125016.1, ECDEC5B_RS15180, WP_000567507.1, ECDEC5B_RS12520, WP_001234767.1, ECDEC5B_RS01455, ECDEC5B_RS03730, WP_001301691.1, ECDEC5B_RS17960, WP_001257004.1, ECDEC5B_RS17295, WP_000068079.1, WP_001173673.1, ECDEC5B_RS24230, WP_000224877.1, 868156.3.219.peg, 868156.3.3179_17.peg, ECDEC5B_RS23985, ECDEC5B_RS21500, ECDEC5B_RS02295, WP_001359428.1, ECDEC5B_RS22500, ECDEC5B_RS08305, ECDEC5B_RS08300, ECDEC5B_RS08295, 868156.3.3178_19.peg, ECDEC5B_RS10355, WP_000963837.1, 868156.3.3189_16.peg, ECDEC5B_RS21485, WP_000057080.1, ECDEC5B_RS08750, ECDEC5B_RS03720, ECDEC5B_RS11670, ECDEC5B_RS09300, ECDEC5B_RS09305, ECDEC5B_RS09295, ECDEC5B_RS11675, ECDEC5B_RS00740, 868156.3.3500_9.peg, 868156.3.3501_10.peg, 868156.3.3584_20.peg, ECDEC5B_RS12720